One subsystem of SRR9220534.asm1 (Gibbons-Lab/2021_microbiome_course_data), a genome-scale metabolic model of an organism or community that the file does not name: 5 reactions and 5 genes.
The model file names no subsystems; reactions are grouped by the subsystem or pathway that their identifiers have in BiGG, VMH, KEGG or MetaCyc, so a group may be only a fragment of its pathway.

- Guanosine 3 phosphate + H2O <=> Guanosine + Phosphate in the cytosol. 3  nucleotidase  guanosine 3  phosphate (EC 3.1.3.6), encoded by k141_90_11.
- ATP + Deoxycytidine => ADP + DCMP + H+ in the cytosol. Deoxycytidine kinase (EC 2.7.1.145, 2.7.1.213, 2.7.1.74), encoded by k141_68_182.
- ATP + N2-Formyl-N1-(5-phospho-D-ribosyl)glycinamide + L-Glutamine + H2O => ADP + 2-(Formamido)-N1-(5-phospho-D-ribosyl)acetamidine + L-Glutamate + 2 H+ + Phosphate in the cytosol. Phosphoribosylformylglycinamidine synthase (EC 6.3.5.3), encoded by k141_64_295.
- ATP + 2-(Formamido)-N1-(5-phospho-D-ribosyl)acetamidine => ADP + 5-amino-1-(5-phospho-D-ribosyl)imidazole + H+ + Phosphate in the cytosol. Phosphoribosylaminoimidazole synthetase (EC 6.3.3.1), encoded by k141_64_233.
- 2 H2O + O2 + Urate => Allantoin + CO2 + Hydrogen peroxide in the cytosol. Uricase (EC 1.7.3.3), encoded by k141_37_9.

Subsystem: Nucleotides and nucleic acids